Automatically generated from KEGG database (eljungqvist/eciGEL): Sulfur metabolism
Organism: an organism or community that the file does not name
17 reactions and 11 genes.

reaction | equation | compartment | EC | gene rule | PMID
R01283: L-homocysteine hydrogen-sulfide-lyase (deaminating; 2-oxobutanoate-forming) | H2O + L-Homocysteine -> Ammonia + H+ + 2-Oxobutanoate + Hydrogen sulfide | cytosol | 4.4.1.2 | IB49_04570 | -
R09501: dimethyl sulfide:menaquinone oxidoreductase | Menaquinol + Dimethyl sulfoxide -> H2O + 80 H+ + Dimethyl sulfide + Menaquinone | cytosol | 1.8.5.3 | IB49_10055 | -
R10936: 3-(methylthio)acryloyl-CoA hydratase | 2 H2O + 3-(Methylthio)acryloyl-CoA -> CoA + CO2 + Acetaldehyde + Methanethiol | cytosol | 4.2.1.155 | IB49_18375 | -
R11130 | FADH2 + 3-(Methylthio)acryloyl-CoA -> FAD + 3-(Methylthio)propanoyl-CoA | cytosol | 1.3.8.- | IB49_09525 | -
R10820_REV: 3-(methylthio)propanoate:CoA ligase (AMP-forming) (reversible) | Diphosphate + AMP + 3-(Methylthio)propanoyl-CoA -> ATP + CoA + H+ + 3-(Methylthio)propanoate | cytosol | 6.2.1.44 | IB49_16835 | -
R10820: 3-(methylthio)propanoate:CoA ligase (AMP-forming) | ATP + CoA + H+ + 3-(Methylthio)propanoate -> Diphosphate + AMP + 3-(Methylthio)propanoyl-CoA | cytosol | 6.2.1.44 | IB49_16835 | -
R00508: 3'-phospho-5'-adenylyl sulfate 3'-phosphohydrolase | H2O + 3'-Phosphoadenylyl sulfate -> Orthophosphate + Adenylyl sulfate | cytosol | 3.1.3.7 | IB49_05620 | -
R00858_EXP_1: hydrogen-sulfide:NADP+ oxidoreductase | 3 NADPH + 3 H+ + Sulfite -> 3 H2O + 3 NADP+ + Hydrogen sulfide | cytosol | 1.8.1.2 | IB49_17440 | -
R00858_EXP_2: hydrogen-sulfide:NADP+ oxidoreductase | 3 NADPH + 3 H+ + Sulfite -> 3 H2O + 3 NADP+ + Hydrogen sulfide | cytosol | 1.8.1.2 | IB49_17435 | -
R02021: adenosine 3',5'-bisphosphate,sulfite:oxidized-thioredoxin oxidoreductase (3'-phosphoadenosine-5'-phosphosulfate -forming) | 3'-Phosphoadenylyl sulfate + Thioredoxin -> Adenosine 3',5'-bisphosphate + Sulfite + Thioredoxin disulfide | cytosol | 1.8.4.8 | IB49_12610 | -
R02021_REV: adenosine 3',5'-bisphosphate,sulfite:oxidized-thioredoxin oxidoreductase (3'-phosphoadenosine-5'-phosphosulfate -forming) (reversible) | Adenosine 3',5'-bisphosphate + Sulfite + Thioredoxin disulfide -> 3'-Phosphoadenylyl sulfate + Thioredoxin | cytosol | 1.8.4.8 | IB49_12610 | -
R10206_REV_EXP_1: methanesulfonate,FMNH2:oxygen oxidoreductase (reversible) | H2O + FMN + Formaldehyde + Sulfite -> Oxygen + Reduced FMN + Methanesulfonic acid | cytosol | 1.14.14.5, 1.14.14.34 | IB49_08440 | -
R10203 | 2 Oxygen + 2 Reduced FMN + Dimethyl sulfone -> 2 H2O + 2 FMN + Formaldehyde + 3 H+ + Methanesulfonic acid | cytosol | 1.14.14.35 | IB49_08440 | -
R10203_REV: (reversible) | 2 H2O + 2 FMN + Formaldehyde + 3 H+ + Methanesulfonic acid -> 2 Oxygen + 2 Reduced FMN + Dimethyl sulfone | cytosol | 1.14.14.35 | IB49_08440 | -
R10206_EXP_1: methanesulfonate,FMNH2:oxygen oxidoreductase | Oxygen + Reduced FMN + Methanesulfonic acid -> H2O + FMN + Formaldehyde + Sulfite | cytosol | 1.14.14.5, 1.14.14.34 | IB49_08440 | -
R10206_REV_EXP_2: methanesulfonate,FMNH2:oxygen oxidoreductase (reversible) | H2O + FMN + Formaldehyde + Sulfite -> Oxygen + Reduced FMN + Methanesulfonic acid | cytosol | 1.14.14.5, 1.14.14.34 | IB49_08425 | -
R10206_EXP_2: methanesulfonate,FMNH2:oxygen oxidoreductase | Oxygen + Reduced FMN + Methanesulfonic acid -> H2O + FMN + Formaldehyde + Sulfite | cytosol | 1.14.14.5, 1.14.14.34 | IB49_08425 | -